One subsystem of AGORA 1.03 Streptococcus constellatus subsp. constellatus SK53, a genome-scale metabolic model of Streptococcus constellatus subsp. constellatus SK53: 16 reactions and 12 genes.

- 5 Methyltetrahydropteroyltri L glutamate + S-Adenosyl-L-homocysteine + H+ <-> S-Adenosyl-L-methionine + Tetrahydropteroyltri L glutamate in the cytosol. Methyltransferase, encoded by g.24158.CDS.659.
- S-Adenosyl-L-homocysteine + H2O <-> Adenine + S-Ribosyl-L-homocysteine in the cytosol. S-adenosylhomocysteine nucleosidase reversible (EC 3.2.2.9), encoded by g.24158.CDS.1809 and g.24158.CDS.1809.
- H2O + S-Ribosyl-L-homocysteine -> L-homocysteine + D-ribose in the cytosol. ribosylhomocysteinase, no gene assigned.
- L-homocysteine + L-serine -> L-cystathionine + H2O in the cytosol. Cystathionine Beta-Synthase (EC 4.2.1.22), no gene assigned.
- L-cystathionine + H2O -> 2-Oxobutanoate + L-cysteine + Ammonium in the cytosol. Cystathionine G-Lyase (EC 4.4.1.1), no gene assigned.
- L-cysteine + H2O -> Hydrogen sulfide + Ammonium + pyruvate in the cytosol. Cysteine Desulfhydrase (EC 4.4.1.1, 4.4.1.28, 4.4.1.8), encoded by g.24158.CDS.1043.
- O-Acetyl-L-serine + Hydrogen sulfide -> acetate + L-cysteine + H+ in the cytosol. cysteine synthase (EC 2.5.1.47, 2.5.1.65), encoded by g.24158.CDS.66.
- O-Acetyl-L-serine + Reduced thioredoxin + thiosulfate(2-) <-> acetate + L-cysteine + H+ + Sulfite + Oxidized thioredoxin in the cytosol. cysteine synthase (Thiosulfate), encoded by g.24158.CDS.66.
- L-cystathionine + H2O -> L-homocysteine + Ammonium + pyruvate in the cytosol. cystathionine b-lyase (EC 4.4.1.8), encoded by g.24158.CDS.1043.
- 5 Methyltetrahydropteroyltri L glutamate + L-homocysteine -> L-methionine + Tetrahydropteroyltri L glutamate in the cytosol. 5 methyltetrahydropteroyltriglutamate homocysteine S methyltransferase, encoded by g.24158.CDS.659.
- ATP + H2O + L-methionine -> S-Adenosyl-L-methionine + phosphate + Diphosphate in the cytosol. Methionine Adenosyltransferase (EC 2.5.1.6), encoded by g.24158.CDS.363.
- S-Ribosyl-L-homocysteine -> 4,5-dihydroxy-2,3-pentanedione + L-homocysteine in the cytosol. S-ribosylhomocysteine cleavage enzyme (EC 4.4.1.21), encoded by g.24158.CDS.1187.
- L-homoserine + Succinyl-CoA -> CoA + O-Succinyl-L-homoserine in the cytosol. homoserine O-succinyltransferase (EC 2.3.1.46), encoded by g.24158.CDS.1482.
- 3-Mercaptolactate + NAD+ <-> H+ + 3-mercaptopyruvate + NADH in the cytosol. 3-Mercaptolactate:NAD+ Oxidoreductase, encoded by g.24158.CDS.842.
- Acetyl-CoA + L-serine -> O-Acetyl-L-serine + CoA in the cytosol. Serine acetyltransferase (EC 2.3.1.30), encoded by g.24158.CDS.1523 or g.24158.CDS.1310.
- L-serine -> Ammonium + pyruvate in the cytosol. L-Serine Ammonia-Lyase Ec:4.3.1.17, encoded by g.24158.CDS.1190 and g.24158.CDS.1363.

Subsystem: Methionine and cysteine metabolism